A KEGG organism pathway
Organism: Planctopirus ephydatiae (Prokaryotes > Bacteria > Planctomycetota > Planctopirus)
Derived from the reference map by orthology, which does not show that the pathway is active here.

Reactions
* 3,4-Dihydroxybenzoate => 3-Carboxy-cis,cis-muconate. 3,4-Dihydroxybenzoate + Oxygen <=> 3-Carboxy-cis,cis-muconate (R01631, EC 1.13.11.3). Catalysed by protocatechuate 3,4-dioxygenase, beta subunit: pcaH (Spb1_16140).
* Phenol => 4-Hydroxybenzoate. 4-Hydroxybenzoate <=> Phenol + CO2 (R01238, EC 4.1.1.61). Catalysed by flavin prenyltransferase: Spb1_29260.
* epsilon-Caprolactone => 6-Hydroxyhexanoic acid. epsilon-Caprolactone + H2O <=> 6-Hydroxyhexanoic acid (R03751, EC 3.1.1.17). Catalysed by gluconolactonase: gnl_1 (Spb1_04860), gnl_2 (Spb1_29380).

Name of this pathway: Degradation of aromatic compounds - Planctopirus ephydatiae
KEGG pathway peh01220
Class: Pathway map
